Photorhabdus luminescens subsp. laumondii TTO1 (ModelSEED/ProjectNotebooks): Pyruvate metabolism
Organism: Photorhabdus laumondii subsp. laumondii TTO1
13 reactions and 13 genes.
The model file names no subsystems; reactions are grouped by the subsystem or pathway that their identifiers have in BiGG, VMH, KEGG or MetaCyc, so a group may be only a fragment of its pathway.

1. L-Malate glyoxylate-lyase (CoA-acetylating), EC 2.3.3.9, 4.1.3.2
   H2O + Glyoxalate + Acetyl-CoA -> H+ + L-Malate + CoA  (cytosol)
   Genes: peg_4192

2. (S)-Malate:NADP+ oxidoreductase(oxaloacetate-decarboxylating), EC 1.1.1.38, 1.1.1.39
   L-Malate + NAD -> Pyruvate + NADH + CO2  (cytosol)
   Genes: peg_1461

3. (R)-Lactate:NAD+ oxidoreductase, EC 1.1.1.28
   D-Lactate + NAD <-> H+ + Pyruvate + NADH  (cytosol)
   Genes: peg_2029

4. Acetyl-CoA:formate C-acetyltransferase, EC 2.3.1.54
   Acetyl-CoA + Formate <-> Pyruvate + CoA  (cytosol)
   Genes: peg_1526

5. (R)-Lactate:ferricytochrome-c 2-oxidoreductase, EC 1.1.2.4
   D-Lactate + 2 Cytochrome c3+ <-> 2 Cytochrome c2+ + 2 H+ + Pyruvate  (cytosol)
   Genes: peg_2706

6. (S)-Lactate:ferricytochrome-c 2-oxidoreductase, EC 1.1.2.3
   L-Lactate + 2 Cytochrome c3+ <-> 2 Cytochrome c2+ + 2 H+ + Pyruvate  (cytosol)
   Genes: peg_1050

7. ATP:pyruvate,water phosphotransferase, EC 2.7.9.2
   Pyruvate + ATP + H2O -> Phosphoenolpyruvate + H+ + AMP + Phosphate  (cytosol)
   Genes: peg_2487

8. Orthophosphate:oxaloacetate carboxyl-lyase (phosphorylating), EC 4.1.1.31
   2 H+ + Oxaloacetate + Phosphate <-> Phosphoenolpyruvate + H2O + CO2  (cytosol)
   Genes: peg_4531

9. (S)-Malate:NADP+ oxidoreductase(oxaloacetate-decarboxylating), EC 1.1.1.40
   L-Malate + NADP -> Pyruvate + NADPH + CO2  (cytosol)
   Genes: peg_2577

10. (R)-S-Lactoylglutathione methylglyoxal-lyase (isomerizing), EC 4.4.1.5
   (R)-S-Lactoylglutathione <-> 2-Oxopropanal + GSH  (cytosol)
   Genes: peg_2461

11. S-(2-Hydroxyacyl)glutathione hydrolase, EC 3.1.2.6
   H2O + (R)-S-Lactoylglutathione -> H+ + D-Lactate + GSH  (cytosol)
   Genes: peg_900

12. (S)-lactaldehyde:NAD+ oxidoreductase, EC 1.2.1.-, 1.2.1.21, 1.2.1.22
   H2O + L-Lactaldehyde + NAD <-> 2 H+ + L-Lactate + NADH  (cytosol)
   Genes: peg_3569

13. Acetyl phosphate phosphohydrolase, EC 3.6.1.7
   Acetylphosphate + H2O -> 2 H+ + Acetate + Phosphate  (cytosol)
   Genes: peg_1688